Pathway: Biosynthesis of secondary metabolites - Metabacillus sediminilitoris (part 2 of 3)
KEGG pathway msem01110
Organism: Metabacillus sediminilitoris (Prokaryotes > Bacteria > Bacilli > Metabacillus)
Genes are placed on KEGG's reference pathway by orthology. The organism may not use every step.

[Heme biosynthesis, plants and bacteria, glutamate => heme (module M00121, partly present)]
(9) Protoporphyrinogen IX <=> Protoporphyrin. Protoporphyrinogen IX + 3 Oxygen <=> Protoporphyrin + 3 Hydrogen peroxide (R03222, EC 1.3.3.4). Catalysed by protoporphyrinogen/coproporphyrinogen III oxidase: GMB29_02045.
(10) Protoporphyrin <=> Heme. Protoporphyrin + Fe2+ <=> Heme + 2 H+ (R00310, EC 4.98.1.1). Catalysed by protoporphyrin/coproporphyrin ferrochelatase: hemH (GMB29_04320).

[Ornithine-ammonia cycle (module M00978, partly present)]
(1) Ammonia <=> L-Glutamine. ATP + L-Glutamate + Ammonia <=> ADP + Orthophosphate + L-Glutamine (R00253, EC 6.3.1.2). Catalysed by glutamine synthetase: glnA (GMB29_14015), glnA (GMB29_14355).
(2) L-Glutamine <=> Carbamoyl phosphate. 2 ATP + L-Glutamine + HCO3- + H2O <=> 2 ADP + Orthophosphate + L-Glutamate + Carbamoyl phosphate (R00575, EC 6.3.5.5). Catalysed by carbamoyl-phosphate synthase large subunit: GMB29_04815, carB (GMB29_17760); carbamoyl-phosphate synthase small subunit: GMB29_04810, carA (GMB29_17765).
(3) Carbamoyl phosphate <=> L-Citrulline. Carbamoyl phosphate + L-Ornithine <=> Orthophosphate + L-Citrulline (R01398, EC 2.1.3.3). Catalysed by ornithine carbamoyltransferase: argF (GMB29_04820).
(4) L-Citrulline <=> N-(L-Arginino)succinate. ATP + L-Citrulline + L-Aspartate <=> AMP + Diphosphate + N-(L-Arginino)succinate (R01954, EC 6.3.4.5). Catalysed by argininosuccinate synthase: GMB29_20965.
(5) N-(L-Arginino)succinate <=> L-Arginine. N-(L-Arginino)succinate <=> Fumarate + L-Arginine (R01086, EC 4.3.2.1). Catalysed by argininosuccinate lyase: argH (GMB29_11205), argH (GMB29_20960).
(6) L-Arginine <=> CO2 + Ammonia. Reaction R13308. No gene is listed for this step.

[Phenylalanine biosynthesis, chorismate => phenylpyruvate => phenylalanine (module M00024, partly present)]
(1) Chorismate <=> Prephenate (R01715, EC 5.4.99.5). Catalysed by chorismate mutase: aroH (GMB29_16545); chorismate mutase: GMB29_20350; 3-deoxy-7-phosphoheptulonate synthase / chorismate mutase: aroF.
(2) Prephenate <=> Phenylpyruvate. Prephenate <=> Phenylpyruvate + H2O + CO2 (R01373, EC 4.2.1.51). Catalysed by prephenate dehydratase: GMB29_07460, pheA (GMB29_20345).
(3) Phenylpyruvate <=> L-Phenylalanine. L-Phenylalanine + 2-Oxoglutarate <=> Phenylpyruvate + L-Glutamate (R00694, EC 2.6.1.9). Catalysed by histidinol-phosphate aminotransferase: GMB29_16515.

[Trehalose biosynthesis, D-glucose-1P => trehalose (module M00565, partly present)]
(1) D-Glucose 1-phosphate <=> ADP-glucose. ATP + D-Glucose 1-phosphate <=> Diphosphate + ADP-glucose (R00948, EC 2.7.7.27). Catalysed by glucose-1-phosphate adenylyltransferase: GMB29_21635, GMB29_21640, GMB29_22170.
(2) ADP-glucose <=> Amylose. ADP-glucose + Amylose <=> ADP + Amylose (R02421, EC 2.4.1.21). Catalysed by starch synthase: glgA (GMB29_21630).
(3) Amylose <=> Starch (R02110, EC 2.4.1.18). Catalysed by 1,4-alpha-glucan branching enzyme: glgB (GMB29_21645).
(4) Starch <=> Maltodextrin. Reaction R11261. No gene is listed for this step.
(5) Maltodextrin <=> 1-alpha-D-[(1->4)-alpha-D-Glucosyl](n-1)-alpha-D-glucopyranoside. Reaction R01824. No gene is listed for this step.
(6) 1-alpha-D-[(1->4)-alpha-D-Glucosyl](n-1)-alpha-D-glucopyranoside <=> alpha,alpha-Trehalose. Reaction R11256. No gene is listed for this step.

[Further reactions]
- trans,trans-Farnesyl diphosphate <=> Presqualene diphosphate. 2 trans,trans-Farnesyl diphosphate <=> Diphosphate + Presqualene diphosphate (R00702, EC 2.5.1.21). Catalysed by farnesyl-diphosphate farnesyltransferase: GMB29_18830.
- Presqualene diphosphate <=> Squalene. Presqualene diphosphate + NADPH + H+ <=> Diphosphate + Squalene + NADP+ (R02872, EC 2.5.1.21). Catalysed by farnesyl-diphosphate farnesyltransferase: GMB29_18830.
- 3-Oxo-OPC8-CoA <=> OPC6-CoA. OPC6-CoA + Acetyl-CoA <=> CoA + 3-Oxo-OPC8-CoA (R07891, EC 2.3.1.16). Catalysed by acetyl-CoA acyltransferase: GMB29_23170.
- 3-Oxo-OPC6-CoA <=> OPC4-CoA. OPC4-CoA + Acetyl-CoA <=> CoA + 3-Oxo-OPC6-CoA (R07895, EC 2.3.1.16). Catalysed by acetyl-CoA acyltransferase: GMB29_23170.
- 3-Oxo-OPC4-CoA <=> (+)-7-Isojasmonic acid CoA. (+)-7-Isojasmonic acid CoA + Acetyl-CoA <=> CoA + 3-Oxo-OPC4-CoA (R07899, EC 2.3.1.16). Catalysed by acetyl-CoA acyltransferase: GMB29_23170.
- Acetyl-CoA <=> Acetoacetyl-CoA. 2 Acetyl-CoA <=> CoA + Acetoacetyl-CoA (R00238, EC 2.3.1.16, 2.3.1.9). Catalysed by acetyl-CoA C-acetyltransferase: GMB29_10065, GMB29_10450, GMB29_10610, GMB29_12295, GMB29_21845, GMB29_23545, GMB29_25780; acetyl-CoA acyltransferase: GMB29_23170.
- 2-Phosphoglycolate <=> Glycolate. 2-Phosphoglycolate + H2O <=> Glycolate + Orthophosphate (R01334, EC 3.1.3.18). Catalysed by phosphoglycolate phosphatase: GMB29_10340, GMB29_22505.
- Glycolate + Oxygen <=> Glyoxylate + Hydrogen peroxide (R00475, EC 1.1.3.15). Catalysed by glycolate dehydrogenase FAD-linked subunit: GMB29_09560, GMB29_10100; glycolate dehydrogenase iron-sulfur subunit: GMB29_09565, GMB29_10105.
- Hydrogen peroxide <=> Oxygen. 2 Hydrogen peroxide <=> Oxygen + 2 H2O (R00009, EC 1.11.1.6). Catalysed by catalase: GMB29_03960, GMB29_14055, GMB29_26420.
- Glyoxylate + L-Glutamate <=> 2-Oxoglutarate + Glycine. Glycine + 2-Oxoglutarate <=> Glyoxylate + L-Glutamate (R00372, EC 2.6.1.-). Catalysed by 2-aminoadipate transaminase: GMB29_10505, GMB29_22025.
- Glycine <=> L-Serine. 5,10-Methylenetetrahydrofolate + Glycine + H2O <=> Tetrahydrofolate + L-Serine (R00945, EC 2.1.2.1). Catalysed by glycine hydroxymethyltransferase: GMB29_06040, GMB29_25615.
- Hydroxypyruvate <=> D-Glycerate. D-Glycerate + NAD+ <=> Hydroxypyruvate + NADH + H+ (R01388, EC 1.1.1.26, 1.1.1.81). Catalysed by glyoxylate reductase: GMB29_23020; glyoxylate/hydroxypyruvate/2-ketogluconate reductase: GMB29_15250.
- Hydroxypyruvate <=> D-Glycerate. D-Glycerate + NADP+ <=> Hydroxypyruvate + NADPH + H+ (R01392, EC 1.1.1.79, 1.1.1.81). Catalysed by glyoxylate/hydroxypyruvate/2-ketogluconate reductase: GMB29_15250.
- Glycine <=> Ammonia. Glycine + Tetrahydrofolate + NAD+ <=> 5,10-Methylenetetrahydrofolate + Ammonia + CO2 + NADH + H+ (R01221, EC 1.4.1.27). Catalysed by glycine cleavage system P protein (glycine dehydrogenase) subunit 1: GMB29_06065, GMB29_19250; glycine cleavage system P protein (glycine dehydrogenase) subunit 2: GMB29_06070, GMB29_19245; dihydrolipoyl dehydrogenase: lpdA (GMB29_06090), lpdA (GMB29_07590), lpdA (GMB29_10955), lpdA (GMB29_18230), lpdA (GMB29_18995); glycine cleavage system T protein (aminomethyltransferase): gcvT (GMB29_06055), gcvT (GMB29_19255); glycine cleavage system H protein: gcvH (GMB29_06060), gcvH (GMB29_23155).
- 2-Methoxy-6-all-trans-polyprenyl-1,4-benzoquinol <=> 5-Methoxy-2-methyl-3-(all-trans-polyprenyl)benzene-1,4-diol. S-Adenosyl-L-methionine + 2-Methoxy-6-all-trans-polyprenyl-1,4-benzoquinol <=> S-Adenosyl-L-homocysteine + 5-Methoxy-2-methyl-3-(all-trans-polyprenyl)benzene-1,4-diol (R09737, EC 2.1.1.201). Catalysed by demethylmenaquinone methyltransferase / 2-methoxy-6-polyprenyl-1,4-benzoquinol methylase: GMB29_16575.
- D-Fructose 6-phosphate <=> D-Mannose 6-phosphate. D-Mannose 6-phosphate <=> D-Fructose 6-phosphate (R00772, EC 5.3.1.8). Catalysed by mannose-6-phosphate isomerase: manA (GMB29_25150).
- Anthraniloyl-CoA <=> 2-Methylquinolin-4-ol. Anthraniloyl-CoA + 2 Malonyl-CoA <=> 2-Methylquinolin-4-ol + 3 CO2 + 3 CoA (R12049, EC 2.3.1.-). Catalysed by acyl carrier protein: acpP (GMB29_17570).
- 2-epi-5-epi-Valiolone <=> 5-epi-Valiolone (R11079, EC 5.1.3.33). Catalysed by 2-epi-5-epi-valiolone epimerase: GMB29_07545.
- Indoleglycerol phosphate <=> Indole. Indoleglycerol phosphate <=> Indole + D-Glyceraldehyde 3-phosphate (R02340, EC 4.2.1.20). Catalysed by tryptophan synthase alpha chain: GMB29_16520; tryptophan synthase beta chain: trpB (GMB29_16525).
- L-Methionine <=> S-Adenosyl-L-methionine. Orthophosphate + Diphosphate + S-Adenosyl-L-methionine <=> ATP + L-Methionine + H2O (R00177, EC 2.5.1.6). Catalysed by S-adenosylmethionine synthetase: GMB29_21460.
- 2-[(L-Alanin-3-ylcarbamoyl)methyl]-2-hydroxybutanedioate <=> 2-[(2-Aminoethylcarbamoyl)methyl]-2-hydroxybutanedioate. 2-[(L-Alanin-3-ylcarbamoyl)methyl]-2-hydroxybutanedioate <=> 2-[(2-Aminoethylcarbamoyl)methyl]-2-hydroxybutanedioate + CO2 (R12309, EC 4.1.1.117). Catalysed by 2-[(L-alanin-3-ylcarbamoyl)methyl]-2-hydroxybutanedioate decarboxylase: GMB29_11065.
- Chorismate <=> Anthranilate. Chorismate + Ammonia <=> Anthranilate + Pyruvate + H2O (R00985, EC 4.1.3.27). Catalysed by anthranilate synthase component I: GMB29_16540.
- Chorismate <=> Anthranilate. Chorismate + L-Glutamine <=> Anthranilate + Pyruvate + L-Glutamate (R00986, EC 4.1.3.27). Catalysed by anthranilate synthase component I: GMB29_16540.
- Anthranilate <=> N-(5-Phospho-D-ribosyl)anthranilate. N-(5-Phospho-D-ribosyl)anthranilate + Diphosphate <=> Anthranilate + 5-Phospho-alpha-D-ribose 1-diphosphate (R01073, EC 2.4.2.18). Catalysed by anthranilate phosphoribosyltransferase: trpD (GMB29_16535).
- 1-(2-Carboxyphenylamino)-1-deoxy-D-ribulose 5-phosphate <=> Indoleglycerol phosphate. 1-(2-Carboxyphenylamino)-1-deoxy-D-ribulose 5-phosphate <=> Indoleglycerol phosphate + CO2 + H2O (R03508, EC 4.1.1.48). Catalysed by indole-3-glycerol phosphate synthase: trpC (GMB29_16530).
- Indoleglycerol phosphate <=> L-Tryptophan. L-Serine + Indoleglycerol phosphate <=> L-Tryptophan + D-Glyceraldehyde 3-phosphate + H2O (R02722, EC 4.2.1.20). Catalysed by tryptophan synthase alpha chain: GMB29_16520; tryptophan synthase beta chain: trpB.
- Fe-coproporphyrin III <=> Heme. Fe-coproporphyrin III + 2 Hydrogen peroxide <=> Heme + 2 CO2 + 4 H2O (R11522, EC 1.3.98.5). Catalysed by hydrogen peroxide-dependent heme synthase: GMB29_25875.
- D-Ornithine + Citrate <=> N5-Citryl-D-ornithine. D-Ornithine + Citrate + ATP <=> N5-Citryl-D-ornithine + AMP + Diphosphate (R12353, EC 6.3.2.58). Catalysed by D-ornithine---citrate ligase: GMB29_11050, GMB29_11055.
- L-Arogenate <=> L-Phenylalanine. L-Arogenate <=> L-Phenylalanine + H2O + CO2 (R00691, EC 4.2.1.51). Catalysed by prephenate dehydratase: GMB29_07460, pheA.
- trans,trans-Farnesyl diphosphate <=> di-trans,poly-cis-Undecaprenyl diphosphate. trans,trans-Farnesyl diphosphate + 8 Isopentenyl diphosphate <=> di-trans,poly-cis-Undecaprenyl diphosphate + 8 Diphosphate (R06447, EC 2.5.1.31). Catalysed by undecaprenyl diphosphate synthase: GMB29_11790, GMB29_17255.
- trans,trans-Farnesyl diphosphate <=> all-trans-Heptaprenyl diphosphate. trans,trans-Farnesyl diphosphate + 4 Isopentenyl diphosphate <=> all-trans-Heptaprenyl diphosphate + 4 Diphosphate (R09247, EC 2.5.1.30). Catalysed by heptaprenyl diphosphate synthase component 1: GMB29_16580; heptaprenyl diphosphate synthase component 2: hepT (GMB29_16570).
- Acyl-carrier protein + Malonyl-CoA <=> Malonyl-[acyl-carrier protein]. Malonyl-CoA + Acyl-carrier protein <=> CoA + Malonyl-[acyl-carrier protein] (R01626, EC 2.3.1.39). Catalysed by [acyl-carrier-protein] S-malonyltransferase: fabD (GMB29_17580).
- Acetyl-CoA <=> Malonyl-CoA. ATP + Acetyl-CoA + HCO3- <=> ADP + Orthophosphate + Malonyl-CoA (R00742, EC 6.4.1.2). Catalysed by acetyl-CoA carboxylase, biotin carboxylase subunit: accC (GMB29_09350), GMB29_13170, accC (GMB29_19125); acetyl-CoA carboxylase carboxyl transferase subunit alpha: accA (GMB29_20890); acetyl-CoA carboxylase carboxyl transferase subunit beta: GMB29_20895; acetyl-CoA carboxylase biotin carboxyl carrier protein: accB (GMB29_09345), GMB29_13155, accB (GMB29_19130).
- Acetaldehyde <=> Acetate. Acetaldehyde + NAD+ + H2O <=> Acetate + NADH + H+ (R00710, EC 1.2.1.3). Catalysed by aldehyde dehydrogenase (NAD+): GMB29_05665, GMB29_09435, GMB29_10935.
- Acetate <=> Acetyl-CoA. ATP + Acetate + CoA <=> AMP + Diphosphate + Acetyl-CoA (R00235, EC 6.2.1.1). Catalysed by acetyl-CoA synthetase: GMB29_21025, acsA (GMB29_21090).
- Propanoyl-CoA + Acetyl-CoA <=> 2-Methylacetoacetyl-CoA. Propanoyl-CoA + Acetyl-CoA <=> CoA + 2-Methylacetoacetyl-CoA (R00927, EC 2.3.1.16). Catalysed by acetyl-CoA acyltransferase: GMB29_23170.
- cis-beta-D-Glucosyl-2-hydroxycinnamate <=> cis-2-Hydroxycinnamate. cis-beta-D-Glucosyl-2-hydroxycinnamate + H2O <=> cis-2-Hydroxycinnamate + D-Glucose (R04998, EC 3.2.1.21). Catalysed by beta-glucosidase: GMB29_01500, GMB29_06245, GMB29_08040, GMB29_09575, GMB29_09605, GMB29_09615, bglX (GMB29_25085).
- Acetaldehyde <=> Acetate. Acetaldehyde + NADP+ + H2O <=> Acetate + NADPH + H+ (R00711, EC 1.2.1.-). Catalysed by aldehyde dehydrogenase: GMB29_01720.
- Malonyl-CoA <=> Dodecanoyl-[acyl-carrier protein]. Malonyl-CoA + Acetyl-CoA <=> Dodecanoyl-[acyl-carrier protein] (R11671). Catalysed by 3-oxoacyl-[acyl-carrier protein] reductase: GMB29_03385, GMB29_06440, GMB29_08715, GMB29_09570, GMB29_10075, GMB29_10080, GMB29_16930, GMB29_17070, fabG (GMB29_17575); enoyl-[acyl-carrier protein] reductase I: fabI (GMB29_05065); [acyl-carrier-protein] S-malonyltransferase: fabD.
- Oxaloacetate <=> Phosphoenolpyruvate. ATP + Oxaloacetate <=> ADP + Phosphoenolpyruvate + CO2 (R00341, EC 4.1.1.49). Catalysed by phosphoenolpyruvate carboxykinase (ATP): pckA (GMB29_10695), pckA (GMB29_21465).
- Glycerone phosphate <=> sn-Glycerol 1-phosphate. sn-Glycerol 1-phosphate + NAD+ <=> Glycerone phosphate + NADH + H+ (R05679, EC 1.1.1.261). Catalysed by glycerol-1-phosphate dehydrogenase [NAD(P)+]: GMB29_15295.
- sn-Glycerol 1-phosphate <=> Heptaprenylglyceryl phosphate. sn-Glycerol 1-phosphate + all-trans-Heptaprenyl diphosphate <=> Heptaprenylglyceryl phosphate + Diphosphate (R12699, EC 2.5.1.-). Catalysed by heptaprenylglyceryl phosphate synthase: GMB29_01835.
- Heptaprenylglycerol <=> Diacetylheptaprenylglycerol. Heptaprenylglycerol + 2 Acetyl-CoA <=> Diacetylheptaprenylglycerol + 2 CoA (R12701, EC 2.3.1.-). Catalysed by heptaprenylglycerol acetyltransferase: GMB29_24035.
- Glycerone phosphate <=> sn-Glycerol 1-phosphate. sn-Glycerol 1-phosphate + NADP+ <=> Glycerone phosphate + NADPH + H+ (R05680, EC 1.1.1.261). Catalysed by glycerol-1-phosphate dehydrogenase [NAD(P)+]: GMB29_15295.
- Pyruvate <=> Phosphoenolpyruvate. ATP + Pyruvate <=> ADP + Phosphoenolpyruvate (R00200, EC 2.7.1.40). Catalysed by pyruvate kinase: pyk (GMB29_20880), pyk (GMB29_24175).
- Pyruvate <=> Acetyl-CoA. Pyruvate + CoA + NAD+ <=> Acetyl-CoA + CO2 + NADH + H+ (R00209, EC 1.2.1.104). Catalysed by pyruvate dehydrogenase E1 component subunit alpha: pdhA (GMB29_18245); pyruvate dehydrogenase E1 component subunit beta: GMB29_18240; dihydrolipoyl dehydrogenase: lpdA; pyruvate dehydrogenase E2 component (dihydrolipoyllysine-residue acetyltransferase): GMB29_07585, GMB29_10970, GMB29_18235.
- Pyruvate <=> Acetyl-CoA. 2 Reduced ferredoxin + Acetyl-CoA + CO2 + 2 H+ <=> 2 Oxidized ferredoxin + Pyruvate + CoA (R01196, EC 1.2.7.11). Catalysed by 2-oxoglutarate/2-oxoacid ferredoxin oxidoreductase subunit alpha: GMB29_17015; 2-oxoglutarate/2-oxoacid ferredoxin oxidoreductase subunit beta: GMB29_17010.
- Dopamine <=> 3,4-Dihydroxyphenylacetaldehyde. Dopamine + H2O + Oxygen <=> 3,4-Dihydroxyphenylacetaldehyde + Ammonia + Hydrogen peroxide (R04300, EC 1.4.3.4). Catalysed by monoamine oxidase: GMB29_03770.
- L-Tyrosine <=> 3-(4-Hydroxyphenyl)pyruvate. L-Tyrosine + 2-Oxoglutarate <=> 3-(4-Hydroxyphenyl)pyruvate + L-Glutamate (R00734, EC 2.6.1.9). Catalysed by histidinol-phosphate aminotransferase: GMB29_16515.
- Dimethylallyl diphosphate <=> tRNA containing 6-isopentenyladenosine. Dimethylallyl diphosphate + tRNA adenine <=> Diphosphate + tRNA containing 6-isopentenyladenosine (R01122, EC 2.5.1.75). Catalysed by tRNA dimethylallyltransferase: miaA (GMB29_14400).
- Dimethylallyl diphosphate <=> 1-Hydroxy-2-methyl-2-butenyl 4-diphosphate. Dimethylallyl diphosphate + 2 Oxidized ferredoxin + H2O <=> 1-Hydroxy-2-methyl-2-butenyl 4-diphosphate + 2 Reduced ferredoxin + 2 H+ (R08210, EC 1.17.7.4). Catalysed by 4-hydroxy-3-methylbut-2-en-1-yl diphosphate reductase: GMB29_19785.
- Menaquinone <=> Menaquinol. Menaquinone + H+ + NADH <=> Menaquinol + NAD+ (R02964, EC 1.6.5.2). Catalysed by NAD(P)H dehydrogenase (quinone): GMB29_03575, GMB29_11410, GMB29_26425; NAD(P)H dehydrogenase (quinone): wrbA (GMB29_07660), wrbA (GMB29_15400).
- Phylloquinol <=> Phylloquinone. Phylloquinone + NADH + H+ <=> Phylloquinol + NAD+ (R03816, EC 1.6.5.2). Catalysed by NAD(P)H dehydrogenase (quinone): GMB29_03575, GMB29_11410, GMB29_26425; NAD(P)H dehydrogenase (quinone): wrbA.
- L-Valine <=> 3-Methyl-2-oxobutanoic acid. L-Valine + H2O + NAD+ <=> 3-Methyl-2-oxobutanoic acid + Ammonia + NADH + H+ (R01434, EC 1.4.1.9). Catalysed by leucine dehydrogenase: GMB29_19005.
- L-Isoleucine <=> (S)-3-Methyl-2-oxopentanoic acid. L-Isoleucine + NAD+ + H2O <=> (S)-3-Methyl-2-oxopentanoic acid + Ammonia + NADH + H+ (R02196, EC 1.4.1.9). Catalysed by leucine dehydrogenase: GMB29_19005.
- 2-Oxoglutarate <=> Succinyl-CoA. 2 Reduced ferredoxin + Succinyl-CoA + CO2 + 2 H+ <=> 2 Oxidized ferredoxin + 2-Oxoglutarate + CoA (R01197, EC 1.2.7.11, 1.2.7.3). Catalysed by 2-oxoglutarate/2-oxoacid ferredoxin oxidoreductase subunit alpha: GMB29_17015; 2-oxoglutarate/2-oxoacid ferredoxin oxidoreductase subunit beta: GMB29_17010.
- 2-Oxoglutarate <=> Succinyl-CoA. 2-Oxoglutarate + CoA + NAD+ <=> Succinyl-CoA + CO2 + NADH + H+ (R08549, EC 1.2.1.105). Catalysed by 2-oxoglutarate dehydrogenase E1 component: GMB29_05645, sucA (GMB29_15760); dihydrolipoyl dehydrogenase: lpdA; 2-oxoglutarate dehydrogenase E2 component (dihydrolipoamide succinyltransferase): odhB (GMB29_05650), odhB (GMB29_15755).
- L-Glutamate <=> 2-Oxoglutarate. 2 L-Glutamate + NADP+ <=> L-Glutamine + 2-Oxoglutarate + NADPH + H+ (R00114, EC 1.4.1.13). Catalysed by glutamate synthase (NADPH) large chain: gltB (GMB29_12730); glutamate synthase (NADPH) small chain: gltD (GMB29_09960), gltD (GMB29_12735).
- L-Glutamate <=> L-Glutamyl 5-phosphate. ATP + L-Glutamate <=> ADP + L-Glutamyl 5-phosphate (R00239, EC 2.7.2.11). Catalysed by glutamate 5-kinase: GMB29_06825, proB (GMB29_15200).
- L-Glutamate <=> N-Acetyl-L-glutamate. Acetyl-CoA + L-Glutamate <=> CoA + N-Acetyl-L-glutamate (R00259, EC 2.3.1.1). Catalysed by glutamate N-acetyltransferase / amino-acid N-acetyltransferase: argJ (GMB29_04795).
- N-Acetyl-L-glutamate <=> N-Acetyl-L-glutamate 5-phosphate. ATP + N-Acetyl-L-glutamate <=> ADP + N-Acetyl-L-glutamate 5-phosphate (R02649, EC 2.7.2.8). Catalysed by acetylglutamate kinase: argB (GMB29_04800).
- Uroporphyrinogen I <=> Coproporphyrinogen I. Uroporphyrinogen I <=> Coproporphyrinogen I + 4 CO2 (R04972, EC 4.1.1.37). Catalysed by uroporphyrinogen decarboxylase: hemE.
- Coproporphyrinogen III <=> Coproporphyrin III. Coproporphyrinogen III + 3 Oxygen <=> Coproporphyrin III + 3 Hydrogen peroxide (R04178, EC 1.3.3.15). Catalysed by protoporphyrinogen/coproporphyrinogen III oxidase: GMB29_02045.
- Heme <=> Heme O. Heme + H2O + trans,trans-Farnesyl diphosphate <=> Heme O + Diphosphate (R07411, EC 2.5.1.141). Catalysed by heme o synthase: GMB29_06720, GMB29_18120.
- Heme O <=> Heme A. Heme O + H2O + 2 Acceptor <=> Heme A + 2 Reduced acceptor (R07412, EC 1.17.99.9). Catalysed by heme a synthase: GMB29_06725, GMB29_18125.
- 3-Phospho-D-glycerate <=> 3-Phospho-D-glyceroyl phosphate. ATP + 3-Phospho-D-glycerate <=> ADP + 3-Phospho-D-glyceroyl phosphate (R01512, EC 2.7.2.3). Catalysed by phosphoglycerate kinase: pgk (GMB29_23885).
- 3-Phospho-D-glycerate <=> 3-Phosphonooxypyruvate. 3-Phospho-D-glycerate + NAD+ <=> 3-Phosphonooxypyruvate + NADH + H+ (R01513, EC 1.1.1.95). Catalysed by D-3-phosphoglycerate dehydrogenase / 2-oxoglutarate reductase: GMB29_13560, GMB29_16760, GMB29_21860.
- L-Serine <=> Pyruvate. L-Serine <=> Pyruvate + Ammonia (R00220, EC 4.3.1.17, 4.3.1.19). Catalysed by L-serine dehydratase: GMB29_06045, sdaAA (GMB29_06050), sdaAA (GMB29_15450), sdaAB (GMB29_15455); threonine dehydratase: ilvA (GMB29_16005), eutB (GMB29_22100).
- L-Serine <=> O-Phospho-L-serine. O-Phospho-L-serine + H2O <=> L-Serine + Orthophosphate (R00582, EC 3.1.3.3). Catalysed by phosphoserine phosphatase: GMB29_12870.
- O-Phospho-L-serine <=> 3-Phosphonooxypyruvate. O-Phospho-L-serine + 2-Oxoglutarate <=> 3-Phosphonooxypyruvate + L-Glutamate (R04173, EC 2.6.1.52). Catalysed by phosphoserine aminotransferase: serC (GMB29_04220).
- L-Cystathionine <=> L-Cysteine. L-Cystathionine + H2O <=> L-Cysteine + Ammonia + 2-Oxobutanoate (R01001, EC 4.4.1.1). Catalysed by cystathionine gamma-lyase / homocysteine desulfhydrase: GMB29_13390.
- L-Cystathionine <=> L-Homocysteine. L-Cystathionine + H2O <=> L-Homocysteine + Ammonia + Pyruvate (R01286, EC 4.4.1.13). Catalysed by cysteine-S-conjugate beta-lyase: metC (GMB29_05315); cysteine-S-conjugate beta-lyase: GMB29_10480, GMB29_22715.
- L-Homocysteine <=> L-Methionine. 5-Methyltetrahydrofolate + L-Homocysteine <=> Tetrahydrofolate + L-Methionine (R00946, EC 2.1.1.13). Catalysed by 5-methyltetrahydrofolate--homocysteine methyltransferase: metH (GMB29_04720); methionine synthase / methylenetetrahydrofolate reductase (NADH): GMB29_04725.
- 2-(2'-Methylthio)ethylmalic acid <=> 3-(2'-Methylthio)ethylmalic acid (R08620, EC 4.2.1.170). Catalysed by 3-isopropylmalate/(R)-2-methylmalate dehydratase large subunit: leuC.
- 2-Oxo-5-methylthiopentanoic acid <=> Homomethionine. 2-Oxo-5-methylthiopentanoic acid + L-Amino acid <=> Homomethionine + 2-Oxo acid (R08622, EC 2.6.1.-). Catalysed by branched-chain amino acid aminotransferase: GMB29_12815.
- L-Homocysteine <=> L-Methionine. 5-Methyltetrahydropteroyltri-L-glutamate + L-Homocysteine <=> Tetrahydropteroyltri-L-glutamate + L-Methionine (R04405, EC 2.1.1.14). Catalysed by 5-methyltetrahydropteroyltriglutamate--homocysteine methyltransferase: metE (GMB29_14060).
- D-Glycerate <=> 2-Phospho-D-glycerate. D-Glycerate + ATP <=> 2-Phospho-D-glycerate + ADP (R08572, EC 2.7.1.165). Catalysed by glycerate 2-kinase: GMB29_14315.
- 2-Phospho-D-glycerate <=> Phosphoenolpyruvate. 2-Phospho-D-glycerate <=> Phosphoenolpyruvate + H2O (R00658, EC 4.2.1.11). Catalysed by enolase 1/2/3: GMB29_23870.
- 2-Phospho-D-glycerate <=> 3-Phospho-D-glycerate (R01518, EC 5.4.2.12). Catalysed by 2,3-bisphosphoglycerate-independent phosphoglycerate mutase: GMB29_23875.
- Ammonia <=> L-Glutamine. L-Glutamine + H2O <=> L-Glutamate + Ammonia (R00256, EC 3.5.1.2, 6.3.5.5). Catalysed by glutaminase: GMB29_07925; carbamoyl-phosphate synthase large subunit: GMB29_04815, carB; carbamoyl-phosphate synthase small subunit: GMB29_04810, carA; phosphoribosylformylglycinamidine synthase subunit PurQ / glutaminase: purQ (GMB29_01780).
- L-Proline <=> (S)-1-Pyrroline-5-carboxylate. L-Proline + NAD+ <=> (S)-1-Pyrroline-5-carboxylate + NADH + H+ (R01248, EC 1.5.1.2). Catalysed by pyrroline-5-carboxylate reductase: proC (GMB29_15205), GMB29_15705, proC (GMB29_18845).
- L-Proline <=> (S)-1-Pyrroline-5-carboxylate. L-Proline + NADP+ <=> (S)-1-Pyrroline-5-carboxylate + NADPH + H+ (R01251, EC 1.5.1.2). Catalysed by pyrroline-5-carboxylate reductase: proC, GMB29_15705.
- L-Proline <=> (S)-1-Pyrroline-5-carboxylate. L-Proline + Quinone <=> (S)-1-Pyrroline-5-carboxylate + Hydroquinone (R01253, EC 1.5.5.2). Catalysed by proline dehydrogenase: GMB29_07225, GMB29_23185.
- ATP + Glycerol <=> ADP + sn-Glycerol 3-phosphate (R00847, EC 2.7.1.30). Catalysed by glycerol kinase: glpK (GMB29_03635), glpK (GMB29_07900), glpK (GMB29_25395).
- Links D-Glyceraldehyde and D-Glycerate. D-Glyceraldehyde + NAD+ + H2O <=> D-Glycerate + NADH + H+ (R01752, EC 1.2.1.3). Catalysed by aldehyde dehydrogenase (NAD+): GMB29_05665, GMB29_09435, GMB29_10935.
- Links Triacylglycerol and 1,2-Diacyl-sn-glycerol. Triacylglycerol + H2O <=> 1,2-Diacyl-sn-glycerol + Fatty acid (R02250, EC 3.1.1.3). Catalysed by triacylglycerol lipase: GMB29_09625, GMB29_09630.
- Phosphatidate <=> CDP-diacylglycerol. CTP + Phosphatidate <=> Diphosphate + CDP-diacylglycerol (R01799, EC 2.7.7.41). Catalysed by phosphatidate cytidylyltransferase: GMB29_04085, GMB29_17250.
- Phosphatidate <=> 1-Acyl-sn-glycerol 3-phosphate. Phosphatidate + CoA <=> 1-Acyl-sn-glycerol 3-phosphate + Acyl-CoA (R02241, EC 2.3.1.51). Catalysed by 1-acyl-sn-glycerol-3-phosphate acyltransferase: GMB29_16655.
- 1,2-Diacyl-sn-glycerol <=> Phosphatidate. ATP + 1,2-Diacyl-sn-glycerol <=> ADP + Phosphatidate (R02240, EC 2.7.1.107). Catalysed by diacylglycerol kinase (ATP): GMB29_01905.
- ADP <=> ATP. ATP + NDP <=> ADP + Nucleoside triphosphate (R00331, EC 2.7.4.6). Catalysed by nucleoside-diphosphate kinase: GMB29_13640, GMB29_16565.
- L-Ornithine <=> L-Glutamate 5-semialdehyde. L-Ornithine + 2-Oxoglutarate <=> L-Glutamate 5-semialdehyde + L-Glutamate (R00667, EC 2.6.1.13). Catalysed by ornithine--oxo-acid transaminase: GMB29_22355.
- L-Glutamate 5-semialdehyde <=> L-Glutamyl 5-phosphate. L-Glutamate 5-semialdehyde + Orthophosphate + NADP+ <=> L-Glutamyl 5-phosphate + NADPH + H+ (R03313, EC 1.2.1.41). Catalysed by glutamate-5-semialdehyde dehydrogenase: GMB29_06830.
- N-Acetyl-L-glutamate 5-semialdehyde <=> N-Acetyl-L-glutamate 5-phosphate. N-Acetyl-L-glutamate 5-semialdehyde + Orthophosphate + NADP+ <=> N-Acetyl-L-glutamate 5-phosphate + NADPH + H+ (R03443, EC 1.2.1.38). Catalysed by N-acetyl-gamma-glutamyl-phosphate reductase: GMB29_04790.
- S-Adenosylmethioninamine + Putrescine <=> Spermidine. S-Adenosylmethioninamine + Putrescine <=> 5'-Methylthioadenosine + Spermidine (R01920, EC 2.5.1.16). Catalysed by spermidine synthase: GMB29_24825, speE (GMB29_25815).
